AGORA2 Salmonella enterica subsp enterica serovar Newport str CVM 19447: NAD metabolism
Organism: Salmonella enterica subsp enterica serovar Newport str CVM 19447
19 reactions and 29 genes.

- L-aspartate + H2O + O2 → Hydrogen peroxide + Ammonium + Oxaloacetate in the cytosol. L-aspartate oxidase (EC 1.4.3.16), encoded by WP_000989165.1 or SEEN447_RS41675. MetaNetX MNXR81763.
- L-aspartate + Fumarate → H+ + Iminoaspartate + Succinate in the cytosol. L-aspartate oxidase (EC 1.4.3.16), no gene assigned.
- Dihydroxyacetone phosphate + Iminoaspartate → 2 H2O + phosphate + quinolinate(2-) in the cytosol. quinolinate synthase (EC 4.1.99.-), encoded by 796737.3.3464.peg. MetaNetX MNXR84092.
- 2 H+ + 5-Phospho-alpha-D-ribose 1-diphosphate + quinolinate(2-) → CO2 + Nicotinate D-ribonucleotide + Diphosphate in the cytosol. Nicotinate-Nucleotide Diphosphorylase (Carboxylating) (EC 2.4.2.19), encoded by 796737.3.632.peg. Rhea 12736; KEGG R03348; MetaNetX MNXR101980.
- ATP + H+ + Nicotinate D-ribonucleotide → Deamino-NAD+ + Diphosphate in the cytosol. Nicotinate-Nucleotide Adenylyltransferase (EC 2.7.7.1, 2.7.7.18), encoded by 796737.3.975.peg. Rhea 22863; KEGG R03005; MetaNetX MNXR101978.
- ATP + Deamino-NAD+ + Ammonium → AMP + H+ + NAD+ + Diphosphate in the cytosol. NAD synthase (nh3) (EC 6.3.1.5, 6.3.5.1), encoded by 796737.3.1463.peg. Rhea 21191; KEGG R00189; MetaNetX MNXR101897.
- ATP + Deamino-NAD+ + L-glutamine + H2O → AMP + L-glutamate + H+ + NAD+ + Diphosphate in the cytosol. NAD Synthase (Glutamine-Hydrolysing) (EC 6.3.5.1), encoded by WP_000970057.1. Rhea 24387; KEGG R00257; MetaNetX MNXR97678.
- 5,6-Dimethylbenzimidazole + Nicotinate D-ribonucleotide → N1-(5-Phospho-alpha-D-ribosyl)-5,6-dimethylbenzimidazole + H+ + Nicotinate in the cytosol. Nicotinate-nucleotide dimethylbenzimidazole phosphoribosyltransferase (EC 2.4.2.21), encoded by WP_001193977.1 or SEEN447_RS35085. MetaNetX MNXR3837.
- H+ + Nicotinate + 5-Phospho-alpha-D-ribose 1-diphosphate → Nicotinate D-ribonucleotide + Diphosphate in the cytosol. NAPRTase (EC 2.4.2.11), encoded by WP_000191406.1 or SEEN447_RS35910. MetaNetX MNXR101910.
- H2O + Nicotinate D-ribonucleotide → Nicotinate D-ribonucleoside + phosphate in the cytosol. Nicotinate D-Ribonucleotide Phosphohydrolase (EC 3.1.3.-, 3.1.3.5), encoded by SEEN447_RS24050 or SEEN447_RS25850. Rhea 30938; KEGG R03346; MetaNetX MNXR102027.
- H+ + Nicotinate + alpha-D-Ribose 1-phosphate ⇌ Nicotinate D-ribonucleoside + phosphate in the cytosol. nucleotide phosphatase (EC 2.4.2.1), encoded by SEEN447_RS25545 or (WP_001119762.1 or WP_000224864.1). MetaNetX MNXR3856.
- L-aspartate + O2 → Hydrogen peroxide + H+ + Iminoaspartate in the cytosol. L-aspartate oxidase (EC 1.4.3.16), encoded by 796737.3.3894.peg. MetaNetX MNXR81767.
- ATP + NAD+ → ADP + H+ + NADP+ in the cytosol. NAD Kinase (EC 2.7.1.23), encoded by SEEN447_RS38220 or SEEN447_RS46020. Rhea 18632; KEGG R00104; MetaNetX MNXR101882.
- dTTP + NAD+ → dTDP + H+ + NADP+ in the cytosol. NAD kinase (dTTP) (EC 2.7.1.23), encoded by SEEN447_RS46020 or SEEN447_RS38220. MetaNetX MNXR94325.
- ATP + H+ + NMN → NAD+ + Diphosphate in the cytosol. nicotinamide-nucleotide adenylyltransferase (EC 2.7.7.1, 2.7.7.18), encoded by SEEN447_RS25595 or WP_000040079.1 or SEEN447_RS28040. Rhea 21363; KEGG R00137; MetaNetX MNXR95841.
- ADP + H+ + NMN → ATP + N-Ribosylnicotinamide in the cytosol. NMN phosphatase (EC 3.1.3.2), encoded by SEEN447_RS25595 or SEEN447_RS25905. MetaNetX MNXR4644.
- phosphate + N-Ribosylnicotinamide ⇌ H+ + Nicotinamide + alpha-D-Ribose 1-phosphate in the cytosol. Purine-Nucleoside Phosphorylase (EC 2.4.2.-, 2.4.2.1), encoded by SEEN447_RS25545 or (WP_001119762.1 or WP_000224864.1). KEGG R02294; MetaNetX MNXR103048.
- H2O + Nicotinamide → Nicotinate + Ammonium in the cytosol. nicotinamidase (EC 3.5.1.19), encoded by SEEN447_RS37340. MetaNetX MNXR83458.
- NAD+ + NADPH ⇌ NADH + NADP+ in the cytosol. NAD(P) transhydrogenase (B-specific) (EC 1.6.1.1), encoded by (SEEN447_RS24150 or WP_001120789.1) or SEEN447_RS30210 or (WP_000014056.1 or SEEN447_RS30205). MetaNetX MNXR3771.

Genes: WP_000989165.1, SEEN447_RS41675, 796737.3.3894.peg, SEEN447_RS38220, SEEN447_RS46020, 796737.3.1463.peg, WP_000970057.1, WP_000191406.1, SEEN447_RS35910, SEEN447_RS25595, WP_000040079.1, SEEN447_RS28040, SEEN447_RS25905, SEEN447_RS37340, 796737.3.975.peg, WP_001193977.1, SEEN447_RS35085, 796737.3.632.peg, SEEN447_RS25545, WP_001119762.1, WP_000224864.1, SEEN447_RS24050, SEEN447_RS25850, 796737.3.3464.peg, SEEN447_RS24150, WP_001120789.1, SEEN447_RS30210, WP_000014056.1, SEEN447_RS30205